Glycerophospholipid metabolism in Pseudomonas luteola
Subsystem of 47886.11 (emmamglass/ProbioticsAndWomensHealth), a genome-scale metabolic model of Pseudomonas luteola. It holds 25 reactions and 26 genes.
The model file names no subsystems; reactions are grouped by the subsystem or pathway that their identifiers have in BiGG, VMH, KEGG or MetaCyc, so a group may be only a fragment of its pathway.
The model names genes by KEGG entries, such as rhg:EXZ61_03770. These are probably homologs, not this organism's own genes.

1. L-2-Lysophosphatidylethanolamine aldehydohydrolase (rxn02450_c), EC 3.1.1.5
   L-1-Lysophosphatidylethanolamine + H2O <-> Carboxylic acid + Glycerophosphoethanolamine + H+  (cytosol)
   Genes: rhg:EXZ61_03770 or aym:YM304_37040

2. 1-Acyl-sn-glycero-3-phosphoethanolamine aldehydohydrolase (rxn06375_c), EC 3.1.1.5
   L-2-Lysophosphatidylethanolamine + H2O <-> Carboxylic acid + H+ + Glycerophosphoethanolamine  (cytosol)
   Genes: rhg:EXZ61_03770 or aym:YM304_37040

3. 2-Lysophosphatidylcholine Acylhydrolase (rxn15666_c), EC 3.1.1.5
   2-Lysolecithin + H2O <-> Carboxylic acid + H+ + Glycerophosphocholine  (cytosol)
   Genes: rhg:EXZ61_03770 or aym:YM304_37040

4. 2-Acyl-sn-glycero-3-phosphocholine acylhydrolase (rxn15365_c), EC 3.1.1.5
   3-Lysolecithin + H2O <-> Glycerophosphocholine + Fatty acid + H+  (cytosol)
   Genes: rhg:EXZ61_03770 or aym:YM304_37040

5. Sn-Glycero-3-Phosphocholine Glycerophosphohydrolase (rxn33398_c), EC 3.1.4.2, 3.1.4.46
   H2O + Glycerophosphocholine -> H+ + Glycerol-3-phosphate + Choline  (cytosol)
   Genes: plul:FOB45_18455 or plul:FOB45_19220

6. 1.1.1.8-RXN (rxn37873_c), EC 1.1.1.94
   Glycerol-3-phosphate + NAD <-> NADH + H+ + Glycerone-phosphate  (cytosol)
   Genes: plul:FOB45_17800

7. Glycerol-3-Phosphate Dehydrogenase (Nad(P)+)-(Nadp) (rxn31786_c), EC 1.1.1.94
   NADP + Glycerol-3-phosphate <-> NADPH + H+ + Glycerone-phosphate  (cytosol)
   Genes: plul:FOB45_17800

8. RXN-6841 (rxn28327_c), EC 1.1.5.3, 1.1.99.5
   FAD + Glycerol-3-phosphate <-> Glycerone-phosphate + FADH2  (cytosol)
   Genes: plul:FOB45_11535

9. CDPdiacylglycerol:sn-glycerol-3-phosphate 3-phosphatidyltransferase (rxn06045_c), EC 2.7.8.5
   Glycerol-3-phosphate + CDP-diacylglycerol <-> CMP + H+ + Phosphatidylglycerophosphate  (cytosol)
   Genes: plul:FOB45_13810

10. Phosphatidylglycerophosphate phosphohydrolase (rxn06080_c), EC 3.1.3.27
   Phosphatidylglycerophosphate + H2O <-> Phosphate + Phosphatidylglycerol  (cytosol)
   Genes: bme:BMEII1103 or plul:FOB45_22585

11. cardiolipin synthase (rxn07267_c), EC 2.7.8.-
   2 Phosphatidylglycerol <-> Glycerol + Cardiolipin  (cytosol)
   Genes: caba:SBC2_45820 or plul:FOB45_15090 or mpe:MYPE2810 or plul:FOB45_10630 or plul:FOB45_21255 or xph:XppCFBP6546_13635

12. Phosphatidylglycerol cholinephosphohydrolase (rxn06079_c), EC 3.1.4.3
   Phosphatidylglycerol + H2O <-> H+ + Glycerol-3-phosphate + 1,2-Diacyl-sn-glycerol  (cytosol)
   Genes: cpra:CPter91_2626

13. CTP:sn-glycerol-3-phosphate cytidylyltransferase (rxn00621_c), EC 2.7.7.39
   CTP + Glycerol-3-phosphate <-> PPi + CDPglycerol  (cytosol)

14. Phosphatidylethanolamine Ethanolaminephosphohydrolase (rxn06087_c), EC 3.1.4.3
   H2O + Phosphatidylethanolamine <-> Phosphoethanolamine + H+ + 1,2-Diacyl-sn-glycerol  (cytosol)
   Genes: cpra:CPter91_2626

15. CDPethanolamine:1,2-diacylglycerol ethanolaminephosphotransferase (rxn06092_c), EC 2.7.8.1
   CDPethanolamine + 1,2-Diacyl-sn-glycerol <-> CMP + H+ + Phosphatidylethanolamine  (cytosol)

16. Phosphatidylethanolamine phosphatidohydrolase (rxn06086_c), EC 3.1.4.4
   Phosphatidylethanolamine + H2O <-> 1,2-diacyl-sn-glycerol 3-phosphate + H+ + Aminoethanol  (cytosol)
   Genes: xtn:FD63_09840 or pfg:AB870_00235

17. Ethanolamine Ammonia-Lyase (Acetaldehyde-Forming) (rxn00539_c), EC 4.3.1.7
   Aminoethanol -> NH3 + Acetaldehyde  (cytosol)
   Genes: plul:FOB45_18215 or plul:FOB45_18220

18. Phosphatidylcholine phosphatidohydrolase (rxn05963_c), EC 3.1.4.4
   Lecithin + H2O <-> Choline + H+ + 1,2-diacyl-sn-glycerol 3-phosphate  (cytosol)
   Genes: xtn:FD63_09840 or pfg:AB870_00235

19. CDP-diacylglycerol:choline O-phosphatidyltransferase (rxn06971_c), EC 2.7.8.24
   Choline + CDP-diacylglycerol <-> CMP + H+ + Lecithin  (cytosol)
   Genes: plul:FOB45_12660

20. S-Adenosyl-L-Methionine:Phosphatidyl-N-Dimethylethanolamine N-Methyltransferase (rxn32753_c), EC 2.1.1.71
   Phosphatidyl-N-dimethylethanolamine + S-Adenosyl-L-methionine <-> S-Adenosyl-homocysteine + H+ + Lecithin  (cytosol)
   Genes: metl:U737_23230

21. S-Adenosyl-L-methionine:phosphatidylethanolamine N-methyltransferase (rxn06091_c), EC 2.1.1.17
   S-Adenosyl-L-methionine + Phosphatidylethanolamine <-> Phosphatidyl-N-methylethanolamine + S-Adenosyl-homocysteine + H+  (cytosol)
   Genes: metl:U737_23230

22. Phosphatidyl-N-Methylethanolamine N-Methyltransferase (rxn33063_c), EC 2.1.1.71
   S-Adenosyl-L-methionine + Phosphatidyl-N-methylethanolamine <-> S-Adenosyl-homocysteine + H+ + Phosphatidyl-N-dimethylethanolamine  (cytosol)
   Genes: metl:U737_23230

23. CTP:phosphatidate cytidyltransferase (rxn06043_c), EC 2.7.7.41
   CTP + 1,2-diacyl-sn-glycerol 3-phosphate <-> PPi + CDP-diacylglycerol  (cytosol)
   Genes: plul:FOB45_20080

24. Phsophatidyl-L-serine carboxy-lyase (rxn06090_c), EC 4.1.1.65
   H+ + ps_BS <-> CO2 + Phosphatidylethanolamine  (cytosol)
   Genes: lst:LSS_02669 or lwl:FHG68_12300 or plul:FOB45_22450

25. Glycerophosphodiester phosphodiesterase (Glycerophosphoethanolamine) (rxn29959_c), EC 3.1.4.2, 3.1.4.46
   H2O + Glycerophosphoethanolamine -> H+ + Glycerol-3-phosphate + Aminoethanol  (cytosol)
   Genes: plul:FOB45_18455 or plul:FOB45_19220